One subsystem of AGORA2 Escherichia coli KTE108, a genome-scale metabolic model of Escherichia coli KTE108, version 2.01: 204 reactions and 69 genes (part 1 of 2).

reaction | equation | compartment | EC | gene rule | PMID
2-Acyl-1-(1-alkenyl)-sn-glycero-3-phosphate hydrolase | 2-Acyl-1-(1-Alkenyl)-Sn-Glycero-3-Phosphate + Water <=> 1-Alkenyl-2-acylglycerol + 2 proton + hydrogenphosphate | cytosol | - | WP_001307855.1 | -
CDPcholine:1-alkenyl-2-acylglycerol cholinephosphotransferase | 1-Alkenyl-2-acylglycerol + CDPcholine <=> Choline plasmalogen + CMP + proton | cytosol | - | WP_001297350.1 | -
Acetyl-CoA:1-alkyl-sn-glycero-3-phosphate 2-O-acetyltransferase | 1-alkyl-sn-glycerol 3-phosphate(1-) + Acetyl-CoA + proton <=> 2-Acetyl-1-alkyl-sn-glycero-3-phosphate + Coenzyme A | cytosol | - | A1WU_RS06885 or WP_000989414.1 | -
14-methyl-hexa-decanoyl-ACP[acyl-carrier-protein] transferase | 14-methyl-hexa-decanoyl-ACP + Coenzyme A <=> acyl carrier protein + fa12coa,Anteiso-C17:0 CoA Anteisoheptadecanoyl-CoA | cytosol | 2.3.1.180 | A1WU_RS10430 | -
2-methylbutanoyl-CoA[acyl-carrier-protein] transferase | 2-methylbutanoyl-CoA(4-) + acyl carrier protein <=> 2-methylbutanoyl-ACP,2-methylbutyryl-ACP + Coenzyme A | cytosol | 2.3.1.180 | A1WU_RS10430 | -
12-methyl-tetra-decanoyl-ACP[acyl-carrier-protein] transferase | 12-methyl-tetra-decanoyl-ACP + Coenzyme A <=> acyl carrier protein + fa4coa,Anteiso-C15:0 CoA Anteisopentadecanoyl-CoA | cytosol | 2.3.1.180 | A1WU_RS10430 | -
2-methylpropionyl-CoA[acyl-carrier-protein] transferase | acyl carrier protein + isobutyryl-CoA(4-) <=> 2-methylpropionyl-ACP,isobutyryl-ACP + Coenzyme A | cytosol | 2.3.1.180 | A1WU_RS10430 | -
14-methyl-pentadecanoyl-ACP[acyl-carrier-protein] transferase | 14-methyl-pentadecanoyl-ACP + Coenzyme A <=> acyl carrier protein + fa6coa,Iso-C16:0 CoA Isohexadecanoyl-CoA | cytosol | 2.3.1.180 | A1WU_RS10430 | -
15-methyl-hexa-decanoyl-ACP[acyl-carrier-protein] transferase | 15-methyl-hexa-decanoyl-ACP + Coenzyme A <=> acyl carrier protein + fa11coa, Iso-C17:0 CoA Isoheptadecanoyl-CoA | cytosol | 2.3.1.180 | A1WU_RS10430 | -
13-methyl-tetra-decanoyl-ACP[acyl-carrier-protein] transferase | 13-methyl-tetra-decanoyl-ACP + Coenzyme A <=> acyl carrier protein + fa3coa,Iso-C15:0 CoA Isopentadecanoyl-CoA | cytosol | 2.3.1.180 | A1WU_RS10430 | -
12-methyl-tridecanoyl-ACP[acyl-carrier-protein] transferase | 12-methyl-tridecanoyl-ACP + Coenzyme A <=> acyl carrier protein + fa1coa,Iso-C14:0 CoA Isotetradecanoyl-CoA | cytosol | 2.3.1.180 | A1WU_RS10430 | -
3-methylbutanoyl-CoA[acyl-carrier-protein] transferase | acyl carrier protein + Isovaleryl-CoA <=> 3-methylbutanoyl-ACP,isovaleryl-ACP + Coenzyme A | cytosol | 2.3.1.180 | A1WU_RS10430 | -
hexadecanoyl-ACP[acyl-carrier-protein] transferase | Coenzyme A + Palmitoyl-ACP (n-C16:0ACP) <=> acyl carrier protein + Palmitoyl-CoA (n-C16:0CoA) | cytosol | 2.3.1.180 | A1WU_RS10430 | -
stearyl-ACP[acyl-carrier-protein] transferase | Coenzyme A + Octadecanoyl-ACP (n-C18:0ACP) <=> acyl carrier protein + Stearoyl-CoA (n-C18:0CoA) | cytosol | 2.3.1.180 | A1WU_RS10430 | -
tetradecanoyl-ACP[acyl-carrier-protein] transferase | Coenzyme A + Myristoyl-ACP (n-C14:0ACP) <=> acyl carrier protein + Tetradecanoyl-CoA (n-C14:0CoA) | cytosol | 2.3.1.180 | A1WU_RS10430 | -
myristoyl-1-acylglycerol-3-phosphate O-acyltransferase | 1-tetradecanoyl-sn-glycerol 3-phosphate + Tetradecanoyl-CoA (n-C14:0CoA) => Coenzyme A + 1,2-ditetradecanoyl-sn-glycerol 3-phosphate | cytosol | 2.3.1.51 | A1WU_RS23285 or WP_000965712.1 | -
CDP-diacylglycerol synthetase (n-C14:0) | CTP + proton + 1,2-ditetradecanoyl-sn-glycerol 3-phosphate => CDP-1,2-ditetradecanoylglycerol + Diphosphate | cytosol | 2.7.7.41 | WP_000922446.1 or A1WU_RS15085 | -
CDP-Diacylglycerol pyrophostatase (n-C14:0) | CDP-1,2-ditetradecanoylglycerol + Water => CMP + 2 proton + 1,2-ditetradecanoyl-sn-glycerol 3-phosphate | cytosol | 3.6.1.26 | WP_000708995.1 or A1WU_RS18155 | -
Phosphatidylglycerol synthase (n-C14:0) | CDP-1,2-ditetradecanoylglycerol + Glycerol 3-phosphate => CMP + proton + Phosphatidylglycerophosphate (ditetradecanoyl, n-C14:0) | cytosol | 2.7.8.5 | A1WU_RS06080 or WP_001160187.1 | -
phosphatidylglycerol phosphate phosphatase (n-C14:0) | Water + Phosphatidylglycerophosphate (ditetradecanoyl, n-C14:0) => Phosphatidylglycerol (ditetradecanoyl, n-C14:0) + hydrogenphosphate | cytosol | 3.1.3.27 | (A1WU_RS13640 or WP_000154044.1) or (A1WU_RS09185 or WP_001256538.1) | -
myristoyl-cardiolipin synthase | 2 Phosphatidylglycerol (ditetradecanoyl, n-C14:0) <=> cardiolipin (tetratetradecanoyl, n-C14:0) + Glycerol | cytosol | 2.7.8.- | A1WU_RS11950 or A1WU_RS09670 or A1WU_RS14230 | -
palmitoyl-cardiolipin synthase | 2 Phosphatidylglycerol (dihexadecanoyl, n-C16:0) <=> cardiolipin (tetrahexadecanoyl, n-C16:0) + Glycerol | cytosol | 2.7.8.- | A1WU_RS09670 or A1WU_RS14230 or A1WU_RS11950 | -
stearoyl-cardiolipin synthase | 2 Phosphatidylglycerol (dioctadecanoyl, n-C18:0) <=> cardiolipin (tetraoctadecanoyl, n-C18:0) + Glycerol | cytosol | 2.7.8.- | A1WU_RS14230 or A1WU_RS09670 or A1WU_RS11950 | -
anteisopentadecanoyl-cardiolipin synthase | 2 Phosphatidylglycerol (12-methyl-tetradecanoyl, anteiso-C15) <=> cardiolipin (12-methyl-tetradecanoyl, anteiso-C15) + Glycerol | cytosol | 2.7.8.- | A1WU_RS09670 or A1WU_RS14230 or A1WU_RS11950 | -
anteisoheptadecanoyl-cardiolipin synthase | 2 Phosphatidylglycerol (14-methyl-hexadecanoyl, anteiso-C17) <=> cardiolipin (14-methyl-hexadecanoyl, anteiso-C17) + Glycerol | cytosol | 2.7.8.- | A1WU_RS14230 or A1WU_RS09670 or A1WU_RS11950 | -
isotetradecanoyl-cardiolipin synthase | 2 Phosphatidylglycerol (12-methyltridecanoyl, iso-C14) <=> cardiolipin (12-methyl-tridecanoyl, iso-C14) + Glycerol | cytosol | 2.7.8.- | A1WU_RS14230 or A1WU_RS09670 or A1WU_RS11950 | -
isopentadecanoyl-cardiolipin synthase | 2 Phosphatidylglycerol (13-methyltetradecanoyl, iso-C15) <=> cardiolipin (13-methyl-tetradecanoyl, iso-C15) + Glycerol | cytosol | 2.7.8.- | A1WU_RS09670 or A1WU_RS14230 or A1WU_RS11950 | -
isohexadecanoyl-cardiolipin synthase | 2 Phosphatidylglycerol (14-methylpentadecanoyl, iso-C16) <=> cardiolipin (14-methyl-pentadecanoyl, iso-C16) + Glycerol | cytosol | 2.7.8.- | A1WU_RS11950 or A1WU_RS14230 or A1WU_RS09670 | -
isoheptadecanoyl-cardiolipin synthase | 2 Phosphatidylglycerol (15-methyl-hexadecanoyl, iso-C17) <=> cardiolipin (15-methyl-hexadecanoyl, iso-C17) + Glycerol | cytosol | 2.7.8.- | A1WU_RS11950 or A1WU_RS14230 or A1WU_RS09670 | -
Glycerol dehydrogenase | Glycerol + Nicotinamide adenine dinucleotide => glycerone + proton + Nicotinamide adenine dinucleotide - reduced | cytosol | 1.1.1.6 | (A1WU_RS12915 or A1WU_RS18010 or WP_000374004.1) or (A1WU_RS12915 or A1WU_RS18010 or WP_000374004.1) | -
Glycerol Kinase | ATP + Glycerol => ADP + Glycerol 3-phosphate + proton | cytosol | 2.7.1.30 | A1WU_RS18115 or WP_000136788.1 | -
glycerol-3-phosphate acyltransferase (C12:0) | Dodecanoyl-ACP (n-C12:0ACP) + Glycerol 3-phosphate => 1-acyl-sn-glycerol 3-phosphate(2-) + acyl carrier protein | cytosol | 2.3.1.15 | (A1WU_RS17540 or WP_001272796.1) or (A1WU_RS10440 and A1WU_RS23080) | -
1-tetradecanoyl-sn-glycerol 3-phosphate O-acyltransferase (n-C12:0) | 1-acyl-sn-glycerol 3-phosphate(2-) + Dodecanoyl-ACP (n-C12:0ACP) => acyl carrier protein + 1,2-didodecanoyl-sn-glycerol 3-phosphate | cytosol | 2.3.1.51 | WP_000965712.1 or A1WU_RS23285 | -
CDP-diacylglycerol synthetase (n-C12:0) | CTP + proton + 1,2-didodecanoyl-sn-glycerol 3-phosphate => CDP-1,2-didodecanoylglycerol + Diphosphate | cytosol | 2.7.7.41 | A1WU_RS15085 or WP_000922446.1 | -
CDP-Diacylglycerol pyrophostatase (n-C12:0) | CDP-1,2-didodecanoylglycerol + Water => CMP + 2 proton + 1,2-didodecanoyl-sn-glycerol 3-phosphate | cytosol | 3.6.1.26 | A1WU_RS18155 or WP_000708995.1 | -
Phosphatidylglycerol synthase (n-C12:0) | CDP-1,2-didodecanoylglycerol + Glycerol 3-phosphate => CMP + proton + Phosphatidylglycerophosphate (didodecanoyl, n-C12:0) | cytosol | 2.7.8.5 | A1WU_RS06080 or WP_001160187.1 | -
phosphatidylglycerol phosphate phosphatase (n-C14:0) | Water + Phosphatidylglycerophosphate (didodecanoyl, n-C12:0) => Phosphatidylglycerol (didodecanoyl, n-C12:0) + hydrogenphosphate | cytosol | 3.1.3.27 | (WP_000154044.1 or A1WU_RS13640) or (WP_001256538.1 or A1WU_RS09185) | -
Phosphatidylserine syntase (n-C12:0) | CDP-1,2-didodecanoylglycerol + L-serine => CMP + proton + phosphatidylserine (didodecanoyl, n-C12:0) | cytosol | 2.7.8.8 | A1WU_RS02200 | -
Phosphatidylserine decarboxylase (n-C12:0) | proton + phosphatidylserine (didodecanoyl, n-C12:0) => Carbon dioxide + phosphatidylethanolamine (didodecanoyl, n-C12:0) | cytosol | 4.1.1.65 | A1WU_RS16915 | -
Lysophospholipase L1 (2-acylglycerophosphotidate, n-C12:0) | 1-acyl-sn-glycerol 3-phosphate(2-) + Water => laurate + Glycerol 3-phosphate + proton | cytosol | 3.1.1.5 | A1WU_RS18785 | -
glycerol-3-phosphate acyltransferase (C14:0) | Glycerol 3-phosphate + Myristoyl-ACP (n-C14:0ACP) => 1-tetradecanoyl-sn-glycerol 3-phosphate + acyl carrier protein | cytosol | 2.3.1.15 | (A1WU_RS17540 or WP_001272796.1) or (A1WU_RS10440 and A1WU_RS23080) | -
1-tetradecanoyl-sn-glycerol 3-phosphate O-acyltransferase (n-C14:0) | 1-tetradecanoyl-sn-glycerol 3-phosphate + Myristoyl-ACP (n-C14:0ACP) => acyl carrier protein + 1,2-ditetradecanoyl-sn-glycerol 3-phosphate | cytosol | 2.3.1.51 | WP_000965712.1 or A1WU_RS23285 | -
Lysophospholipase L1 (2-acylglycerophosphotidate, n-C14:0) | 1-tetradecanoyl-sn-glycerol 3-phosphate + Water => Glycerol 3-phosphate + proton + tetradecanoate (n-C14:0) | cytosol | 3.1.1.5 | A1WU_RS18785 | -
glycerol-3-phosphate acyltransferase (C14:1) | Glycerol 3-phosphate + cis-tetradec-7-enoyl-[acyl-carrier protein] (n-C14:1) => 1-tetradec-7-enoyl-sn-glycerol 3-phosphate + acyl carrier protein | cytosol | 2.3.1.15 | (A1WU_RS17540 or WP_001272796.1) or (A1WU_RS10440 and A1WU_RS23080) | -
1-tetradec-7-enoyl-sn-glycerol 3-phosphate O-acyltransferase (n-C14:1) | 1-tetradec-7-enoyl-sn-glycerol 3-phosphate + cis-tetradec-7-enoyl-[acyl-carrier protein] (n-C14:1) => acyl carrier protein + 1,2-ditetradec-7-enoyl-sn-glycerol 3-phosphate | cytosol | 2.3.1.51 | WP_000965712.1 or A1WU_RS23285 | -
CDP-diacylglycerol synthetase (n-C14:1) | CTP + proton + 1,2-ditetradec-7-enoyl-sn-glycerol 3-phosphate => CDP-1,2-ditetradec-7-enoylglycerol + Diphosphate | cytosol | 2.7.7.41 | WP_000922446.1 or A1WU_RS15085 | -
CDP-Diacylglycerol pyrophostatase (n-C14:1) | CDP-1,2-ditetradec-7-enoylglycerol + Water => CMP + 2 proton + 1,2-ditetradec-7-enoyl-sn-glycerol 3-phosphate | cytosol | 3.6.1.26 | A1WU_RS18155 or WP_000708995.1 | -
Phosphatidylglycerol synthase (n-C14:1) | CDP-1,2-ditetradec-7-enoylglycerol + Glycerol 3-phosphate => CMP + proton + Phosphatidylglycerophosphate (ditetradec-7-enoyl, n-C14:1) | cytosol | 2.7.8.5 | WP_001160187.1 or A1WU_RS06080 | -
phosphatidylglycerol phosphate phosphatase (n-C14:1) | Water + Phosphatidylglycerophosphate (ditetradec-7-enoyl, n-C14:1) => Phosphatidylglycerol (ditetradec-7-enoyl, n-C14:1) + hydrogenphosphate | cytosol | 3.1.3.27 | (WP_000154044.1 or A1WU_RS13640) or (A1WU_RS09185 or WP_001256538.1) | -
Phosphatidylserine syntase (n-C14:1) | CDP-1,2-ditetradec-7-enoylglycerol + L-serine => CMP + proton + phosphatidylserine (ditetradec-7-enoyl, n-C14:1) | cytosol | 2.7.8.8 | A1WU_RS02200 | -
Phosphatidylserine decarboxylase (n-C14:1) | proton + phosphatidylserine (ditetradec-7-enoyl, n-C14:1) => Carbon dioxide + phosphatidylethanolamine (ditetradec-7-enoyl, n-C14:1) | cytosol | 4.1.1.65 | A1WU_RS16915 | -
Lysophospholipase L1 (2-acylglycerophosphotidate, n-C14:1) | 1-tetradec-7-enoyl-sn-glycerol 3-phosphate + Water => Glycerol 3-phosphate + proton + tetradecenoate (n-C14:1) | cytosol | 3.1.1.5 | A1WU_RS18785 | -
glycerol-3-phosphate acyltransferase (C16:0) | Glycerol 3-phosphate + Palmitoyl-ACP (n-C16:0ACP) => 1-hexadecanoyl-sn-glycerol 3-phosphate + acyl carrier protein | cytosol | 2.3.1.15 | (WP_001272796.1 or A1WU_RS17540) or (A1WU_RS23080 and A1WU_RS10440) | -
palmitoyl-1-acylglycerol-3-phosphate O-acyltransferase | 1-hexadecanoyl-sn-glycerol 3-phosphate + Palmitoyl-CoA (n-C16:0CoA) => Coenzyme A + 1,2-dihexadecanoyl-sn-glycerol 3-phosphate | cytosol | 2.3.1.51 | A1WU_RS23285 or WP_000965712.1 | -
CDP-diacylglycerol synthetase (n-C16:0) | CTP + proton + 1,2-dihexadecanoyl-sn-glycerol 3-phosphate => CDP-1,2-dihexadecanoylglycerol + Diphosphate | cytosol | 2.7.7.41 | A1WU_RS15085 or WP_000922446.1 | -
CDP-Diacylglycerol pyrophostatase (n-C16:0) | CDP-1,2-dihexadecanoylglycerol + Water => CMP + 2 proton + 1,2-dihexadecanoyl-sn-glycerol 3-phosphate | cytosol | 3.6.1.26 | WP_000708995.1 or A1WU_RS18155 | -
Phosphatidylglycerol synthase (n-C16:0) | CDP-1,2-dihexadecanoylglycerol + Glycerol 3-phosphate => CMP + proton + Phosphatidylglycerophosphate (dihexadecanoyl, n-C16:0) | cytosol | 2.7.8.5 | WP_001160187.1 or A1WU_RS06080 | -
phosphatidylglycerol phosphate phosphatase (n-C16:0) | Water + Phosphatidylglycerophosphate (dihexadecanoyl, n-C16:0) => Phosphatidylglycerol (dihexadecanoyl, n-C16:0) + hydrogenphosphate | cytosol | 3.1.3.27 | (WP_000154044.1 or A1WU_RS13640) or (WP_001256538.1 or A1WU_RS09185) | -
Phosphatidylserine syntase (n-C16:0) | CDP-1,2-dihexadecanoylglycerol + L-serine => CMP + proton + phosphatidylserine (dihexadecanoyl, n-C16:0) | cytosol | 2.7.8.8 | A1WU_RS02200 | -
Phosphatidylserine decarboxylase (n-C16:0) | proton + phosphatidylserine (dihexadecanoyl, n-C16:0) => Carbon dioxide + phosphatidylethanolamine (dihexadecanoyl, n-C16:0) | cytosol | 4.1.1.65 | A1WU_RS16915 | -
1-hexadecanoyl-sn-glycerol 3-phosphate O-acyltransferase (n-C16:0) | 1-hexadecanoyl-sn-glycerol 3-phosphate + Palmitoyl-ACP (n-C16:0ACP) => acyl carrier protein + 1,2-dihexadecanoyl-sn-glycerol 3-phosphate | cytosol | 2.3.1.51 | A1WU_RS23285 or WP_000965712.1 | -
Lysophospholipase L1 (2-acylglycerophosphotidate, n-C16:0) | 1-hexadecanoyl-sn-glycerol 3-phosphate + Water => Glycerol 3-phosphate + proton + Hexadecanoate (n-C16:0) | cytosol | 3.1.1.5 | A1WU_RS18785 | -
glycerol-3-phosphate acyltransferase (C16:1) | Glycerol 3-phosphate + cis-hexadec-9-enoyl-[acyl-carrier protein] (n-C16:1) => 1-hexadec-9-enoyl-sn-glycerol 3-phosphate + acyl carrier protein | cytosol | 2.3.1.15 | (WP_001272796.1 or A1WU_RS17540) or (A1WU_RS10440 and A1WU_RS23080) | -
1-hexadec-7-enoyl-sn-glycerol 3-phosphate O-acyltransferase (n-C16:1) | 1-hexadec-9-enoyl-sn-glycerol 3-phosphate + cis-hexadec-9-enoyl-[acyl-carrier protein] (n-C16:1) => acyl carrier protein + 1,2-dihexadec-9-enoyl-sn-glycerol 3-phosphate | cytosol | 2.3.1.51 | A1WU_RS23285 or WP_000965712.1 | -
CDP-diacylglycerol synthetase (n-C16:1) | CTP + proton + 1,2-dihexadec-9-enoyl-sn-glycerol 3-phosphate => CDP-1,2-dihexadec-9-enoylglycerol + Diphosphate | cytosol | 2.7.7.41 | A1WU_RS15085 or WP_000922446.1 | -
CDP-Diacylglycerol pyrophostatase (n-C16:1) | CDP-1,2-dihexadec-9-enoylglycerol + Water => CMP + 2 proton + 1,2-dihexadec-9-enoyl-sn-glycerol 3-phosphate | cytosol | 3.6.1.26 | WP_000708995.1 or A1WU_RS18155 | -
Phosphatidylglycerol synthase (n-C16:1) | CDP-1,2-dihexadec-9-enoylglycerol + Glycerol 3-phosphate => CMP + proton + Phosphatidylglycerophosphate (dihexadec-9-enoyl, n-C16:1) | cytosol | 2.7.8.5 | A1WU_RS06080 or WP_001160187.1 | -
phosphatidylglycerol phosphate phosphatase (n-C16:1) | Water + Phosphatidylglycerophosphate (dihexadec-9-enoyl, n-C16:1) => Phosphatidylglycerol (dihexadec-9-enoyl, n-C16:1) + hydrogenphosphate | cytosol | 3.1.3.27 | (A1WU_RS13640 or WP_000154044.1) or (WP_001256538.1 or A1WU_RS09185) | -
Phosphatidylserine syntase (n-C16:1) | CDP-1,2-dihexadec-9-enoylglycerol + L-serine => CMP + proton + phosphatidylserine (dihexadec-9-enoyl, n-C16:1) | cytosol | 2.7.8.8 | A1WU_RS02200 | -
Phosphatidylserine decarboxylase (n-C16:1) | proton + phosphatidylserine (dihexadec-9-enoyl, n-C16:1) => Carbon dioxide + phosphatidylethanolamine (dihexadec-9enoyl, n-C16:1) | cytosol | 4.1.1.65 | A1WU_RS16915 | -
Lysophospholipase L1 (2-acylglycerophosphotidate, n-C16:1) | 1-hexadec-9-enoyl-sn-glycerol 3-phosphate + Water => Glycerol 3-phosphate + proton + Hexadecenoate (n-C16:1) | cytosol | 3.1.1.5 | A1WU_RS18785 | -
glycerol-3-phosphate acyltransferase (C18:0) | Glycerol 3-phosphate + Octadecanoyl-ACP (n-C18:0ACP) => 1-octadecanoyl-sn-glycerol 3-phosphate + acyl carrier protein | cytosol | 2.3.1.15 | (A1WU_RS17540 or WP_001272796.1) or (A1WU_RS23080 and A1WU_RS10440) | -
stearoyl-1-acylglycerol-3-phosphate O-acyltransferase | 1-octadecanoyl-sn-glycerol 3-phosphate + Stearoyl-CoA (n-C18:0CoA) => Coenzyme A + 1,2-dioctadecanoyl-sn-glycerol 3-phosphate | cytosol | 2.3.1.51 | A1WU_RS23285 or WP_000965712.1 | -
CDP-diacylglycerol synthetase (n-C18:0) | CTP + proton + 1,2-dioctadecanoyl-sn-glycerol 3-phosphate => CDP-1,2-dioctadecanoylglycerol + Diphosphate | cytosol | 2.7.7.41 | A1WU_RS15085 or WP_000922446.1 | -
CDP-Diacylglycerol pyrophostatase (n-C18:0) | CDP-1,2-dioctadecanoylglycerol + Water => CMP + 2 proton + 1,2-dioctadecanoyl-sn-glycerol 3-phosphate | cytosol | 3.6.1.26 | A1WU_RS18155 or WP_000708995.1 | -
Phosphatidylglycerol synthase (n-C18:0) | CDP-1,2-dioctadecanoylglycerol + Glycerol 3-phosphate => CMP + proton + Phosphatidylglycerophosphate (dioctadecanoyl, n-C18:0) | cytosol | 2.7.8.5 | A1WU_RS06080 or WP_001160187.1 | -
phosphatidylglycerol phosphate phosphatase (n-C18:0) | Water + Phosphatidylglycerophosphate (dioctadecanoyl, n-C18:0) => Phosphatidylglycerol (dioctadecanoyl, n-C18:0) + hydrogenphosphate | cytosol | 3.1.3.27 | (WP_000154044.1 or A1WU_RS13640) or (A1WU_RS09185 or WP_001256538.1) | -
Phosphatidylserine syntase (n-C18:0) | CDP-1,2-dioctadecanoylglycerol + L-serine => CMP + proton + phosphatidylserine (dioctadecanoyl, n-C18:0) | cytosol | 2.7.8.8 | A1WU_RS02200 | -
Phosphatidylserine decarboxylase (n-C18:0) | proton + phosphatidylserine (dioctadecanoyl, n-C18:0) => Carbon dioxide + phosphatidylethanolamine (dioctadecanoyl, n-C18:0) | cytosol | 4.1.1.65 | A1WU_RS16915 | -
1-octadecanoyl-sn-glycerol 3-phosphate O-acyltransferase (n-C18:0) | 1-octadecanoyl-sn-glycerol 3-phosphate + Octadecanoyl-ACP (n-C18:0ACP) => acyl carrier protein + 1,2-dioctadecanoyl-sn-glycerol 3-phosphate | cytosol | 2.3.1.51 | WP_000965712.1 or A1WU_RS23285 | -
Lysophospholipase L1 (2-acylglycerophosphotidate, n-C18:0) | 1-octadecanoyl-sn-glycerol 3-phosphate + Water => Glycerol 3-phosphate + proton + octadecanoate (n-C18:0) | cytosol | 3.1.1.5 | A1WU_RS18785 | -
glycerol-3-phosphate acyltransferase (C18:1) | Glycerol 3-phosphate + cis-octadec-11-enoyl-[acyl-carrier protein] (n-C18:1) => 1-octadec-11-enoyl-sn-glycerol 3-phosphate + acyl carrier protein | cytosol | 2.3.1.15 | (A1WU_RS17540 or WP_001272796.1) or (A1WU_RS23080 and A1WU_RS10440) | -
1-octadec-7-enoyl-sn-glycerol 3-phosphate O-acyltransferase (n-C18:1) | 1-octadec-11-enoyl-sn-glycerol 3-phosphate + cis-octadec-11-enoyl-[acyl-carrier protein] (n-C18:1) => acyl carrier protein + 1,2-dioctadec-11-enoyl-sn-glycerol 3-phosphate | cytosol | 2.3.1.51 | A1WU_RS23285 or WP_000965712.1 | -
CDP-diacylglycerol synthetase (n-C18:1) | CTP + proton + 1,2-dioctadec-11-enoyl-sn-glycerol 3-phosphate => CDP-1,2-dioctadec-11-enoylglycerol + Diphosphate | cytosol | 2.7.7.41 | WP_000922446.1 or A1WU_RS15085 | -
CDP-Diacylglycerol pyrophostatase (n-C18:1) | CDP-1,2-dioctadec-11-enoylglycerol + Water => CMP + 2 proton + 1,2-dioctadec-11-enoyl-sn-glycerol 3-phosphate | cytosol | 3.6.1.26 | WP_000708995.1 or A1WU_RS18155 | -
Phosphatidylglycerol synthase (n-C18:1) | CDP-1,2-dioctadec-11-enoylglycerol + Glycerol 3-phosphate => CMP + proton + Phosphatidylglycerophosphate (dioctadec-11-enoyl, n-C18:1) | cytosol | 2.7.8.5 | A1WU_RS06080 or WP_001160187.1 | -
phosphatidylglycerol phosphate phosphatase (n-C18:1) | Water + Phosphatidylglycerophosphate (dioctadec-11-enoyl, n-C18:1) => Phosphatidylglycerol (dioctadec-11-enoyl, n-C18:1) + hydrogenphosphate | cytosol | 3.1.3.27 | (A1WU_RS13640 or WP_000154044.1) or (A1WU_RS09185 or WP_001256538.1) | -
Phosphatidylserine syntase (n-C18:1) | CDP-1,2-dioctadec-11-enoylglycerol + L-serine => CMP + proton + phosphatidylserine (dioctadec-11-enoyl, n-C18:1) | cytosol | 2.7.8.8 | A1WU_RS02200 | -
Phosphatidylserine decarboxylase (n-C18:1) | proton + phosphatidylserine (dioctadec-11-enoyl, n-C18:1) => Carbon dioxide + phosphatidylethanolamine (dioctadec-11-enoyl, n-C18:1) | cytosol | 4.1.1.65 | A1WU_RS16915 | -
Lysophospholipase L1 (2-acylglycerophosphotidate, n-C18:1) | 1-octadec-11-enoyl-sn-glycerol 3-phosphate + Water => Glycerol 3-phosphate + proton + octadecenoate (n-C18:1) | cytosol | 3.1.1.5 | A1WU_RS18785 | -
anteisopentadecanoyl-glycerol-3-phosphate O-acyltransferase | fa4coa,Anteiso-C15:0 CoA Anteisopentadecanoyl-CoA + Glycerol 3-phosphate + proton => 1-anteisopentadecanoyl-sn-glycerol 3-phosphate (12-methyl-tetradecanoyl, anteiso-C15) + Coenzyme A | cytosol | 2.3.1.15 | (A1WU_RS17540 or WP_001272796.1) or (A1WU_RS10440 and A1WU_RS23080) | -
anteisopentadecanoyl-1-acylglycerol-3-phosphate O-acyltransferase | 1-anteisopentadecanoyl-sn-glycerol 3-phosphate (12-methyl-tetradecanoyl, anteiso-C15) + fa4coa,Anteiso-C15:0 CoA Anteisopentadecanoyl-CoA => Coenzyme A + proton + 1,2-dianteisopentadecanoyl-sn-glycerol 3-phosphate (12-methyl-tetradecanoyl, anteiso-C15) | cytosol | 2.3.1.51 | WP_000965712.1 or A1WU_RS23285 | -
anteisopentadecanoyl-phosphatidate cytidylyltransferase | CTP + proton + 1,2-dianteisopentadecanoyl-sn-glycerol 3-phosphate (12-methyl-tetradecanoyl, anteiso-C15) => CDP-1,2-dianteisopentadecanoylglycerol (12-methyl-tetradecanoyl, anteiso-C15) + Diphosphate | cytosol | 2.7.7.41 | WP_000922446.1 or A1WU_RS15085 | -
anteisopentadecanoyl-CDPdiacylglycerolsn-glycerol-3-phosphate 3-phosphatidyltransferase | CDP-1,2-dianteisopentadecanoylglycerol (12-methyl-tetradecanoyl, anteiso-C15) + Glycerol 3-phosphate => CMP + proton + Phosphatidylglycerophosphate (12-methyl-tetradecanoyl, anteiso-C15) | cytosol | 2.7.8.5 | WP_001160187.1 or A1WU_RS06080 | -
anteisopentadecanoyl-Phosphatidylglycerophosphate phosphohydrolase | Water + Phosphatidylglycerophosphate (12-methyl-tetradecanoyl, anteiso-C15) => Phosphatidylglycerol (12-methyl-tetradecanoyl, anteiso-C15) + hydrogenphosphate | cytosol | 3.1.3.27 | (WP_000154044.1 or A1WU_RS13640) or (WP_001256538.1 or A1WU_RS09185) | -
anteisopentadecanoyl-CDPdiacylglycerol-serine O-phosphatidyltransferase | CDP-1,2-dianteisopentadecanoylglycerol (12-methyl-tetradecanoyl, anteiso-C15) + L-serine => CMP + proton + Phosphatidylserine (12-methyl-tetradecanoyl, anteiso-C15) | cytosol | 2.7.8.8 | A1WU_RS02200 | -
anteisopentadecanoyl-phosphatidylserine decarboxylase | proton + Phosphatidylserine (12-methyl-tetradecanoyl, anteiso-C15) => Carbon dioxide + Phosphatidylethanolamine (12-methyl-tetradecanoyl, anteiso-C15) | cytosol | 4.1.1.65 | A1WU_RS16915 | -
anteisoheptadecanoyl-glycerol-3-phosphate O-acyltransferase | fa12coa,Anteiso-C17:0 CoA Anteisoheptadecanoyl-CoA + Glycerol 3-phosphate => 1-anteisoheptadecanoyl-sn-glycerol 3-phosphate (14-methyl-hexadecanoyl, anteiso-C17) + Coenzyme A | cytosol | 2.3.1.15 | (WP_001272796.1 or A1WU_RS17540) or (A1WU_RS23080 and A1WU_RS10440) | -
anteisoheptadecanoyl-1-acylglycerol-3-phosphate O-acyltransferase | 1-anteisoheptadecanoyl-sn-glycerol 3-phosphate (14-methyl-hexadecanoyl, anteiso-C17) + fa12coa,Anteiso-C17:0 CoA Anteisoheptadecanoyl-CoA => Coenzyme A + 1,2-dianteisoheptadecanoyl-sn-glycerol 3-phosphate (14-methyl-hexadecanoyl, anteiso-C17) | cytosol | 2.3.1.51 | A1WU_RS23285 or WP_000965712.1 | -
anteisoheptadecanoyl-phosphatidate cytidylyltransferase | CTP + proton + 1,2-dianteisoheptadecanoyl-sn-glycerol 3-phosphate (14-methyl-hexadecanoyl, anteiso-C17) => CDP-1,2-dianteisoheptadecanoylglycerol (14-methyl-hexadecanoyl, anteiso-C17) + Diphosphate | cytosol | 2.7.7.41 | A1WU_RS15085 or WP_000922446.1 | -
anteisoheptadecanoyl-CDPdiacylglycerolsn-glycerol-3-phosphate 3-phosphatidyltransferase | CDP-1,2-dianteisoheptadecanoylglycerol (14-methyl-hexadecanoyl, anteiso-C17) + Glycerol 3-phosphate => CMP + proton + Phosphatidylglycerophosphate (14-methyl-hexadecanoyl, anteiso-C17) | cytosol | 2.7.8.5 | WP_001160187.1 or A1WU_RS06080 | -
anteisoheptadecanoyl-Phosphatidylglycerophosphate phosphohydrolase | Water + Phosphatidylglycerophosphate (14-methyl-hexadecanoyl, anteiso-C17) => Phosphatidylglycerol (14-methyl-hexadecanoyl, anteiso-C17) + hydrogenphosphate | cytosol | 3.1.3.27 | (A1WU_RS13640 or WP_000154044.1) or (A1WU_RS09185 or WP_001256538.1) | -
anteisoheptadecanoyl-CDPdiacylglycerol-serine O-phosphatidyltransferase | CDP-1,2-dianteisoheptadecanoylglycerol (14-methyl-hexadecanoyl, anteiso-C17) + L-serine => CMP + proton + Phosphatidylserine (14-methyl-hexadecanoyl, anteiso-C17) | cytosol | 2.7.8.8 | A1WU_RS02200 | -

Subsystem: Glycerophospholipid metabolism